Purine metabolism in an organism or community that the file does not name
Subsystem of AAA027J17_SEED_model (celawson87/reverseEcology), a genome-scale metabolic model of an organism or community that the file does not name. It holds 25 reactions and 12 genes.
The model file names no subsystems; reactions are grouped by the subsystem or pathway that their identifiers have in BiGG, VMH, KEGG or MetaCyc, so a group may be only a fragment of its pathway.

reaction | equation | compartment | EC | gene rule | PMID
Deoxyadenosine aminohydrolase | Deoxyadenosine + H+ + H2O -> NH3 + Deoxyinosine | cytosol_0 | 3.5.4.4 | AAA027J17_CDS_972 or AAA027J17_CDS_7 | -
Deoxyinosine:orthophosphate ribosyltransferase | H+ + Deoxyinosine + Phosphate <-> HYXN + deoxyribose-1-phosphate | cytosol_0 | 2.4.2.4 | AAA027J17_CDS_12 | -
inosine:orthophosphate ribosyltransferase | Inosine + H+ + Phosphate <-> Ribose 1-phosphate + HYXN | cytosol_0 | 2.4.2.15 | AAA027J17_CDS_12 | -
Xanthosine:orthophosphate ribosyltransferase | H+ + Xanthosine + Phosphate <-> Ribose 1-phosphate + XAN | cytosol_0 | 2.4.2.1 | AAA027J17_CDS_12 | -
Adenosine:orthophosphate ribosyltransferase | H+ + Adenosine + Phosphate <-> Ribose 1-phosphate + Adenine | cytosol_0 | 2.4.2.1 | AAA027J17_CDS_12 | -
Deoxyadenosine:orthophosphate ribosyltransferase | Deoxyadenosine + H+ + Phosphate <-> Adenine + deoxyribose-1-phosphate | cytosol_0 | 2.4.2.4 | AAA027J17_CDS_12 | -
Deoxyguanosine:orthophosphate ribosyltransferase | H+ + Phosphate + Deoxyguanosine <-> Guanine + deoxyribose-1-phosphate | cytosol_0 | 2.4.2.4 | AAA027J17_CDS_12 | -
guanosine:orthophosphate ribosyltransferase | H+ + Phosphate + Guanosine <-> Ribose 1-phosphate + Guanine | cytosol_0 | 2.4.2.15 | AAA027J17_CDS_12 | -
ATP:GTP 3'-pyrophosphotransferase | ATP + GTP <-> AMP + Guanosine 5'-triphosphate,3'-diphosphate | cytosol_0 | 2.7.6.5 | AAA027J17_CDS_155 or AAA027J17_CDS_156 | -
ATP:AMP phosphotransferase | dAMP + ATP <-> dADP + ADP | cytosol_0 | 2.7.4.3 | AAA027J17_CDS_653 | -
ATP:nucleoside-diphosphate phosphatransferase | ATP + dADP <-> dATP + ADP | cytosol_0 | 2.7.4.6 | AAA027J17_CDS_698 | -
ATP:adenosine 5'-phosphotransferase | ATP + Adenosine <-> AMP + ADP | cytosol_0 | 2.7.1.20 | AAA027J17_CDS_215 | -
1-(5'-Phosphoribosyl)-5-amino-4-(N-succinocarboxamide)-imidazole | SAICAR <-> AICAR + Fumarate | cytosol_0 | 4.3.2.2 | AAA027J17_CDS_465 | -
N6-(1,2-Dicarboxyethyl)AMP AMP-lyase | Adenylosuccinate <-> AMP + Fumarate | cytosol_0 | 4.3.2.2 | AAA027J17_CDS_465 | -
Adenosine aminohydrolase | H+ + H2O + Adenosine -> Inosine + NH3 | cytosol_0 | 3.5.4.4 | AAA027J17_CDS_972 or AAA027J17_CDS_7 | -
ATP:nucleoside-diphosphate phosphatransferase | ATP + IDP <-> ITP + ADP | cytosol_0 | 2.7.4.6 | AAA027J17_CDS_698 | -
IMP:NAD+ oxidoreductase | IMP + H2O + NAD <-> H+ + XMP + NADH | cytosol_0 | 1.1.1.205 | AAA027J17_CDS_864 | -
ATP:AMP phosphotransferase | AMP + ATP <-> 2 ADP | cytosol_0 | 2.7.4.3 | AAA027J17_CDS_653 | -
IMP:L-aspartate ligase (GDP-forming) | IMP + L-Aspartate + GTP -> 2 H+ + Phosphate + Adenylosuccinate + GDP | cytosol_0 | 6.3.4.4 | AAA027J17_CDS_466 | -
ATP:nucleoside-diphosphate phosphatransferase | ATP + dGDP <-> dGTP + ADP | cytosol_0 | 2.7.4.6 | AAA027J17_CDS_698 | -
dGTP triphosphohydrolase | dGTP + H2O <-> H+ + Deoxyguanosine + Triphosphate | cytosol_0 | 3.1.5.1 | AAA027J17_CDS_886 | -
ATP:nucleoside-diphosphate phosphatransferase | ATP + GDP <-> GTP + ADP | cytosol_0 | 2.7.4.6 | AAA027J17_CDS_698 | -
ATP phosphohydrolase (protein-secreting) | ATP + H2O -> H+ + Phosphate + ADP | cytosol_0 | 3.6.3.50 | unknown gene | -
rxn04457 | H+ + 5-Hydroxy-2-oxo-4-ureido-2,5-dihydro-1H-imidazole-5-carboxylate -> CO2 + (R)-Allantoin | cytosol_0 | - | unknown gene | -
rxn04456 | H+ + 5-Hydroxy-2-oxo-4-ureido-2,5-dihydro-1H-imidazole-5-carboxylate -> Allantoin + CO2 | cytosol_0 | 4.1.1.- | unknown gene | -